KBase model GCF_000019665.1: Folate biosynthesis
Organism: Methylacidiphilum infernorum V4
13 reactions and 8 genes.
The model file names no subsystems; reactions are grouped by the subsystem or pathway that their identifiers have in BiGG, VMH, KEGG or MetaCyc, so a group may be only a fragment of its pathway.

reaction | equation | compartment | EC | gene rule | PMID
rxn01257_c0: chorismate:L-glutamine aminotransferase | L-Glutamine + Chorismate <=> L-Glutamate + ADC | cytosol | 2.6.1.85 | MINF_RS07790 or MINF_RS07790 or MINF_RS09910 | -
rxn01603_c0: 7,8-dihydropteroate:L-glutamate ligase (ADP-forming) | ATP + L-Glutamate + Dihydropteroate => ADP + Phosphate + H+ + Dihydrofolate | cytosol | 6.3.2.12, 6.3.2.17 | MINF_RS01720 | -
rxn00689_c0: Tetrahydrofolate:L-glutamate gamma-ligase (ADP-forming) | ATP + L-Glutamate + Tetrahydrofolate => ADP + Phosphate + H+ + THF-L-glutamate | cytosol | 6.3.2.17 | MINF_RS01720 | -
rxn03841_c0: 4-amino-4-deoxychorismate pyruvate-lyase | ADC => Pyruvate + H+ + ABEE | cytosol | 4.1.3.38 | MINF_RS03235 | -
rxn02201_c0: 2-amino-4-hydroxy-6-hydroxymethyl-7,8-dihydropteridine-diphosphate:4-aminobenzoate 2-amino-4-hydroxydihydropteridine-6-methenyltransferase | ABEE + 2-Amino-4-hydroxy-6-hydroxymethyl-7-8-dihydropteridinediphosphate => PPi + H+ + Dihydropteroate | cytosol | 2.5.1.15 | MINF_RS10385 and MINF_RS08415 | -
rxn02200_c0: 2-amino-4-hydroxy-6-hydroxymethyl-7,8-dihydropteridine:4-aminobenzoate 2-amino-4-hydroxydihydropteridine-6-methenyltransferase | ABEE + 6-hydroxymethyl dihydropterin <=> H2O + Dihydropteroate | cytosol | 2.5.1.15 | MINF_RS10385 and MINF_RS08415 | -
rxn00302_c0: GTP 8,9-hydrolase | H2O + GTP => Formamidopyrimidine nucleoside triphosphate | cytosol | 3.5.4.16 | MINF_RS00285 | -
rxn03419_c0: formamidopyrimidine nucleoside triphosphate amidohydrolase | H2O + Formamidopyrimidine nucleoside triphosphate <=> Formate + H+ + 2,5-Diaminopyrimidine nucleoside triphosphate | cytosol | 3.5.4.16 | MINF_RS00285 | -
rxn03421_c0: 2,5-Diaminopyrimidine nucleoside triphosphate mutase | 2,5-Diaminopyrimidine nucleoside triphosphate <=> 2,5-Diamino-6-(5'-triphosphoryl-3',4'-trihydroxy-2'-oxopentyl)- amino-4-oxopyrimidine | cytosol | 3.5.4.16 | MINF_RS00285 | -
rxn03174_c0: 2-Amino-4-hydroxy-6-(erythro-1,2,3-trihydroxypropyl) dihydropteridine triphosphate hydrolase | 2,5-Diamino-6-(5'-triphosphoryl-3',4'-trihydroxy-2'-oxopentyl)- amino-4-oxopyrimidine => H2O + 7,8-Dihydroneopterin 3'-triphosphate | cytosol | 3.5.4.16 | MINF_RS00285 | -
rxn03167_c0: 2-Amino-4-hydroxy-6-(erythro-1,2,3-trihydroxypropyl) dihydropteridine triphosphate phosphohydrolase (alkaline optimum) | 3 H2O + 7,8-Dihydroneopterin 3'-triphosphate => 3 Phosphate + 3 H+ + Dihydroneopterin | cytosol | 3.1.3.1 | - | -
rxn02504_c0: 2-amino-4-hydroxy-6-(D-erythro-1,2,3-trihydroxypropyl)-7,8-dihydropteridine glycolaldehyde-lyase | Dihydroneopterin => Glycolaldehyde + 6-hydroxymethyl dihydropterin | cytosol | 4.1.2.25 | - | -
rxn02503_c0: ATP:2-amino-4-hydroxy-6-hydroxymethyl-7,8-dihydropteridine 6'-pyrophosphotransferase | ATP + 6-hydroxymethyl dihydropterin <=> AMP + H+ + 2-Amino-4-hydroxy-6-hydroxymethyl-7-8-dihydropteridinediphosphate | cytosol | 2.7.6.3 | MINF_RS01530 | -

Genes: MINF_RS10385, MINF_RS08415, MINF_RS00285, MINF_RS01530, MINF_RS03235, MINF_RS07790, MINF_RS09910, MINF_RS01720